Bacteroides intestinalis 341, DSM 17393 (cgj-tang/MAMBO_MCMC_run): Glycolysis / Gluconeogenesis
Organism: Bacteroides intestinalis
18 reactions and 30 genes.
The model file names no subsystems; reactions are grouped by the subsystem or pathway that their identifiers have in BiGG, VMH, KEGG or MetaCyc, so a group may be only a fragment of its pathway.

- D-Glycerate 2-phosphate <=> Water + Phosphoenolpyruvate in the cytosol. enolase (EC 4.2.1.11), encoded by 471870.8.peg.3942 [g279].
- ADP + proton + Phosphoenolpyruvate => ATP + pyruvate in the cytosol. pyruvate kinase (EC 3.4.2.1), encoded by 0000000.0.peg.1435 [g639].
- beta D-glucose <=> D-glucose in the cytosol. aldose 1-epimerase (glucose), reversible (EC 5.1.3.3), encoded by 0000000.0.peg.1175 [g321] or 0000000.0.peg.175 [g322] or 0000000.0.peg.2613 [g323] or 0000000.0.peg.2628 [g324] or 0000000.0.peg.867 [g325].
- ATP + D-glucose => ADP + D-Glucose 6-phosphate + proton in the cytosol. hexokinase (D-glucose:ATP) (EC 1.1.1.35), encoded by 0000000.0.peg.168 [g379] or 0000000.0.peg.4194 [g380] or 0000000.0.peg.528 [g381].
- D-Glucose 6-phosphate <=> D-Fructose 6-phosphate in the cytosol. glucose-6-phosphate isomerase (EC 5.3.1.9), encoded by 471870.8.peg.258 [g587].
- beta-D-glucose 6-phosphate <=> D-Fructose 6-phosphate in the cytosol. beta-D-Glucose 6-phosphate ketol-isomerase (EC 5.3.1.9), encoded by 0000000.0.peg.258 [g319].
- ATP + D-Fructose 6-phosphate => ADP + D-Fructose 1,6-bisphosphate + proton in the cytosol. phosphofructokinase (EC 2.7.1.11), encoded by 471870.8.peg.1291 [g578] or 471870.8.peg.205 [g579].
- D-Fructose 1,6-bisphosphate <=> Dihydroxyacetone phosphate + Glyceraldehyde 3-phosphate in the cytosol. fructose-bisphosphate aldolase (EC 4.1.2.13), encoded by 471870.8.peg.3474 [g288] or 471870.8.peg.3932 [g289].
- Dihydroxyacetone phosphate <=> Glyceraldehyde 3-phosphate in the cytosol. triose-phosphate isomerase (EC 5.3.1.1), encoded by 471870.8.peg.118 [g704].
- Glyceraldehyde 3-phosphate + Nicotinamide adenine dinucleotide + hydrogenphosphate <=> 3-Phospho-D-glyceroyl phosphate + proton + Nicotinamide adenine dinucleotide - reduced in the cytosol. glyceraldehyde-3-phosphate dehydrogenase (EC 1.2.1.12), encoded by 471870.8.peg.4068 [g331].
- 3-Phospho-D-glycerate + ATP <=> 3-Phospho-D-glyceroyl phosphate + ADP in the cytosol. phosphoglycerate kinase (EC 2.7.2.3), encoded by 471870.8.peg.2953 [g588].
- D-Fructose 1,6-bisphosphate + Water => D-Fructose 6-phosphate + hydrogenphosphate in the cytosol. fructose-bisphosphatase (EC 3.1.3.11), encoded by 471870.8.peg.2490 [g292].
- D-Fructose 6-phosphate + Diphosphate => D-Fructose 1,6-bisphosphate + proton + hydrogenphosphate in the cytosol. Pyrophosphate--fructose 6-phosphate 1-phosphotransferase, beta subunit (EC 2.7.1.90), encoded by 471870.8.peg.2672 [g580].
- Dihydrolipolprotein + Nicotinamide adenine dinucleotide => proton + Lipoylprotein + Nicotinamide adenine dinucleotide - reduced in the cytosol. glycine-cleavage complex (EC 1.8.1.4), encoded by 0000000.0.peg.1545 [g336] or (0000000.0.peg.1545 [g336] and 0000000.0.peg.2393 [g335]) or 0000000.0.peg.983 [g338].
- ATP + beta D-glucose => ADP + beta-D-glucose 6-phosphate + proton in the cytosol. ATPD-glucose 6-phosphotransferase (EC 2.7.1.1), encoded by 0000000.0.peg.168 [g379] or 0000000.0.peg.4194 [g380] or 0000000.0.peg.528 [g381].
- beta D-Glucose 1-phosphate <=> beta-D-glucose 6-phosphate in the cytosol. phosphoglucomutase (EC 5.4.2.2), encoded by 0000000.0.peg.259 [g595].
- dihydrolipoamide + Nicotinamide adenine dinucleotide => proton + lipoamide + Nicotinamide adenine dinucleotide - reduced in the cytosol. pyruvate dehydrogenase (dihydrolipoamide dehydrogenase) (EC 1.8.1.4), encoded by 0000000.0.peg.2235 [g569] or 0000000.0.peg.4550 [g53] or 0000000.0.peg.4701 [g570] or 0000000.0.peg.983 [g338].
- D-Glycerate 2-phosphate <=> 3-Phospho-D-glycerate in the cytosol. phosphoglycerate mutase (EC 5.4.2.1), encoded by 471870.8.peg.1737 [g592] or 471870.8.peg.819 [g593].

Genes: 471870.8.peg.3942, 471870.8.peg.3474, 471870.8.peg.3932, 471870.8.peg.2490, 0000000.0.peg.258, 0000000.0.peg.1175, 0000000.0.peg.175, 0000000.0.peg.2613, 0000000.0.peg.2628, 0000000.0.peg.867, 471870.8.peg.4068, 0000000.0.peg.1545, 0000000.0.peg.2393, 0000000.0.peg.983, 0000000.0.peg.168, 0000000.0.peg.4194, 0000000.0.peg.528, 0000000.0.peg.2235, 0000000.0.peg.4550, 0000000.0.peg.4701, 471870.8.peg.1291, 471870.8.peg.205, 471870.8.peg.2672, 471870.8.peg.258, 471870.8.peg.2953, 471870.8.peg.1737, 471870.8.peg.819, 0000000.0.peg.259, 0000000.0.peg.1435, 471870.8.peg.118